Biosynthesis of nucleotide sugars - Streptomyces tsukubensis
KEGG pathway stsu01250
Organism: Streptomyces tsukubensis (Prokaryotes > Bacteria > Actinomycetota > Streptomyces)
Derived from the reference map by orthology, which does not show that the pathway is active here.
Only part of this genome's gene assignments is listed here.
Class: Pathway map

dTDP-L-Rha biosynthesis, Glc-1P => dTDP-L-Rha (module M00793, complete in this genome)
1. D-Glucose 1-phosphate => dTDP-glucose. dTTP + D-Glucose 1-phosphate <=> Diphosphate + dTDP-glucose (R02328, EC 2.7.7.24). Catalysed by glucose-1-phosphate thymidylyltransferase: B7R87_21930, B7R87_26345.
2. dTDP-glucose => dTDP-4-oxo-6-deoxy-D-glucose. dTDP-glucose <=> dTDP-4-oxo-6-deoxy-D-glucose + H2O (R06513, EC 4.2.1.46). Catalysed by dTDP-glucose 4,6-dehydratase: B7R87_22115, B7R87_26335.
3. dTDP-4-oxo-6-deoxy-D-glucose <=> dTDP-4-dehydro-beta-L-rhamnose (R06514, EC 5.1.3.13). Catalysed by dTDP-4-dehydrorhamnose 3,5-epimerase: B7R87_26340, B7R87_32150.
4. dTDP-4-dehydro-beta-L-rhamnose => dTDP-L-rhamnose. dTDP-L-rhamnose + NADP+ <=> dTDP-4-dehydro-beta-L-rhamnose + NADPH + H+ (R02777, EC 1.1.1.133). Catalysed by dTDP-4-dehydrorhamnose reductase: B7R87_26330.

UDP-MurNAc biosynthesis, Fru-6P => UDP-MurNAc (module M00995, complete in this genome)
1. D-Fructose 6-phosphate => D-Glucosamine 6-phosphate. L-Glutamine + D-Fructose 6-phosphate <=> L-Glutamate + D-Glucosamine 6-phosphate (R00768, EC 2.6.1.16). Catalysed by glutamine---fructose-6-phosphate transaminase (isomerizing): B7R87_23010.
2. D-Glucosamine 6-phosphate => alpha-D-Glucosamine 1-phosphate. Reaction R02060.
3. alpha-D-Glucosamine 1-phosphate => N-Acetyl-alpha-D-glucosamine 1-phosphate. Acetyl-CoA + alpha-D-Glucosamine 1-phosphate <=> CoA + N-Acetyl-alpha-D-glucosamine 1-phosphate (R05332, EC 2.3.1.157). Catalysed by bifunctional UDP-N-acetylglucosamine pyrophosphorylase / glucosamine-1-phosphate N-acetyltransferase: B7R87_11880.
4. N-Acetyl-alpha-D-glucosamine 1-phosphate => UDP-N-acetyl-alpha-D-glucosamine. UTP + N-Acetyl-alpha-D-glucosamine 1-phosphate <=> Diphosphate + UDP-N-acetyl-alpha-D-glucosamine (R00416, EC 2.7.7.23). Catalysed by bifunctional UDP-N-acetylglucosamine pyrophosphorylase / glucosamine-1-phosphate N-acetyltransferase: B7R87_11880.
5. UDP-N-acetyl-alpha-D-glucosamine => UDP-N-acetyl-3-(1-carboxyvinyl)-D-glucosamine. Phosphoenolpyruvate + UDP-N-acetyl-alpha-D-glucosamine <=> UDP-N-acetyl-3-(1-carboxyvinyl)-D-glucosamine + Orthophosphate (R00660, EC 2.5.1.7). Catalysed by UDP-N-acetylglucosamine 1-carboxyvinyltransferase: B7R87_27355.
6. UDP-N-acetyl-3-(1-carboxyvinyl)-D-glucosamine => UDP-N-acetylmuramate. Reaction R03191 or R03192.

GDP-Man biosynthesis, Fru-6P => GDP-Man (module M01000, complete in this genome)
1. D-Fructose 6-phosphate <=> D-Mannose 6-phosphate. D-Mannose 6-phosphate <=> D-Fructose 6-phosphate (R00772, EC 5.3.1.8). Catalysed by mannose-6-phosphate isomerase: B7R87_11040.
2. D-Mannose 6-phosphate <=> D-Mannose 1-phosphate (R01818, EC 5.4.2.8). Catalysed by phosphomannomutase: B7R87_11055, B7R87_21345.
3. D-Mannose 1-phosphate => GDP-mannose. Reaction R00885.

UDP-Glc biosynthesis, Glc => UDP-Glc (module M00549, partly present)
1. alpha-D-Glucose => alpha-D-Glucose 6-phosphate. ATP + alpha-D-Glucose <=> ADP + alpha-D-Glucose 6-phosphate (R01786, EC 2.7.1.2). Catalysed by glucokinase: B7R87_02230, B7R87_07225, B7R87_13780, B7R87_28370.
2. alpha-D-Glucose 6-phosphate => D-Glucose 1-phosphate. Reaction R00959.
3. D-Glucose 1-phosphate => UDP-glucose. UTP + D-Glucose 1-phosphate <=> Diphosphate + UDP-glucose (R00289, EC 2.7.7.9). Catalysed by UTP--glucose-1-phosphate uridylyltransferase: B7R87_12280.

Further reactions
dTDP-4-oxo-6-deoxy-D-glucose => dTDP-3,4-dioxo-2,6-dideoxy-D-glucose. dTDP-4-oxo-6-deoxy-D-glucose <=> dTDP-3,4-dioxo-2,6-dideoxy-D-glucose + H2O (R05518, EC 4.2.1.159). Catalysed by dTDP-4-dehydro-6-deoxy-alpha-D-glucopyranose 2,3-dehydratase: B7R87_22130.
D-Glucose 1-phosphate => CDP-glucose. CTP + D-Glucose 1-phosphate <=> Diphosphate + CDP-glucose (R00956, EC 2.7.7.33). Catalysed by glucose-1-phosphate cytidylyltransferase: B7R87_32115.
UDP-N-acetyl-alpha-D-glucosamine => UDP-N-acetyl-2-amino-2-deoxy-D-glucuronate. UDP-N-acetyl-alpha-D-glucosamine + 2 NAD+ + H2O <=> UDP-N-acetyl-2-amino-2-deoxy-D-glucuronate + 2 NADH + 2 H+ (R00421, EC 1.1.1.136). Catalysed by UDP-N-acetyl-D-glucosamine dehydrogenase: B7R87_20745.
UDP-2-acetamido-3-amino-2,3-dideoxy-alpha-D-glucuronate => UDP-2,3-diacetamido-2,3-dideoxy-alpha-D-glucuronate. Acetyl-CoA + UDP-2-acetamido-3-amino-2,3-dideoxy-alpha-D-glucuronate <=> CoA + UDP-2,3-diacetamido-2,3-dideoxy-alpha-D-glucuronate (R10100, EC 2.3.1.201). Catalysed by UDP-2-acetamido-3-amino-2,3-dideoxy-glucuronate N-acetyltransferase: B7R87_09265.
dTDP-3-amino-3,4,6-trideoxy-D-glucose => dTDP-D-desosamine. dTDP-3-amino-3,4,6-trideoxy-D-glucose + 2 S-Adenosyl-L-methionine <=> dTDP-D-desosamine + 2 S-Adenosyl-L-homocysteine (R06427, EC 2.1.1.234). Catalysed by dTDP-3-amino-3,4,6-trideoxy-alpha-D-glucopyranose N,N-dimethyltransferase: B7R87_21945.
UDP-glucose => UDP-glucuronate. UDP-glucose + H2O + 2 NAD+ <=> UDP-glucuronate + 2 NADH + 2 H+ (R00286, EC 1.1.1.22). Catalysed by UDPglucose 6-dehydrogenase: B7R87_11160.
alpha-D-Galactose => alpha-D-Galactose 1-phosphate. ATP + alpha-D-Galactose <=> ADP + alpha-D-Galactose 1-phosphate (R01092, EC 2.7.1.6). Catalysed by galactokinase: B7R87_06045.
UDP-N-acetyl-alpha-D-glucosamine <=> UDP-N-acetyl-D-mannosamine (R00420, EC 5.1.3.14). Catalysed by UDP-N-acetylglucosamine 2-epimerase (non-hydrolysing): B7R87_09280.
UDP-glucose <=> UDP-alpha-D-galactose (R00291, EC 5.1.3.2). Catalysed by UDP-glucose 4-epimerase: B7R87_11940, B7R87_17310, B7R87_19290, B7R87_29395.
dTDP-3-amino-2,3,6-trideoxy-4-keto-D-glucose => dTDP-3-amino-2,3,6-trideoxy-C-methyl-D-erythro-hexopyranos-4-ulose. dTDP-3-amino-2,3,6-trideoxy-4-keto-D-glucose + S-Adenosyl-L-methionine <=> dTDP-3-amino-2,3,6-trideoxy-C-methyl-D-erythro-hexopyranos-4-ulose + S-Adenosyl-L-homocysteine (R06627). Catalysed by methylation protein EvaC: B7R87_21980.
dTDP-6-deoxy-beta-L-talose <=> dTDP-L-rhamnose (R10279, EC 5.1.3.25). Catalysed by dTDP-L-rhamnose 4-epimerase: B7R87_28535.
alpha-D-Glucose 6-phosphate <=> D-Fructose 6-phosphate (R13199, EC 5.3.1.9). Catalysed by glucose-6-phosphate isomerase: B7R87_06310.

Modules complete in this genome
dTDP-L-Rha biosynthesis, Glc-1P => dTDP-L-Rha (M00793)
UDP-GlcNAc biosynthesis, prokaryotes, Fru-6P => UDP-GlcNAc (M00909)
UDP-MurNAc biosynthesis, Fru-6P => UDP-MurNAc (M00995)
GDP-Man biosynthesis, Fru-6P => GDP-Man (M01000)
